One subsystem of Clostridium beijerinckii NCIMB 8052 (cgj-tang/MAMBO_MCMC_run), a genome-scale metabolic model of Clostridium beijerinckii NCIMB 8052: 42 reactions and 35 genes.
The model file names no subsystems; reactions are grouped by the subsystem or pathway that their identifiers have in BiGG, VMH, KEGG or MetaCyc, so a group may be only a fragment of its pathway.

- Acetoacetyl-ACP + H+ + NADPH ⇌ (3R)-3-Hydroxyacyl-[acyl-carrier protein] + NADP+ in the cytosol. 3-oxoacyl-[acyl-carrier-protein] reductase (n-C4:0) (EC 1.1.1.100), encoded by g.689.peg.1270 [g25] or g.689.peg.2231 [g24] or g.689.peg.151 [g22] or g.689.peg.3728 [g21] or g.689.peg.1038 [g20] or g.689.peg.1987 [g23].
- H+ + Malonyl-[acyl-carrier protein] + Octanoyl-ACP (n-C8:0ACP) → 3-Oxodecanoyl-[acyl-carrier protein] + acyl carrier protein + CO2 in the cytosol. 3-oxoacyl-[acyl-carrier-protein] synthase (n-C10:0) (EC 2.3.1.41), encoded by ((g.689.peg.837 [g26] or g.689.peg.3872 [g27]) and (g.689.peg.86 [g28] or g.689.peg.3715 [g29])) or g.689.peg.1149 [g30].
- 3-Oxodecanoyl-[acyl-carrier protein] + H+ + NADPH ⇌ (R)-3-Hydroxydecanoyl-[acyl-carrier protein] + NADP+ in the cytosol. 3-oxoacyl-[acyl-carrier-protein] reductase (n-C10:0) (EC 1.1.1.100), encoded by g.689.peg.1038 [g20] or g.689.peg.3728 [g21] or g.689.peg.151 [g22] or g.689.peg.1987 [g23] or g.689.peg.2231 [g24] or g.689.peg.1270 [g25].
- acyl carrier protein + ATP + laurate → AMP + Dodecanoyl-ACP (n-C12:0ACP) + Diphosphate in the cytosol. acyl-[acyl-carrier-protein] synthetase  (n-C12:0) (EC 6.2.1.20), no gene assigned.
- Dodecanoyl-ACP (n-C12:0ACP) + H+ + Malonyl-[acyl-carrier protein] → 3-Oxotetradecanoyl-[acyl-carrier protein] + acyl carrier protein + CO2 in the cytosol. 3-oxoacyl-[acyl-carrier-protein] synthase (n-C14:0) (EC 2.3.1.41), encoded by ((g.689.peg.3715 [g29] or g.689.peg.86 [g28]) and (g.689.peg.3872 [g27] or g.689.peg.837 [g26])) or g.689.peg.1149 [g30].
- 3-Oxotetradecanoyl-[acyl-carrier protein] + H+ + NADPH ⇌ (R)-3-Hydroxytetradecanoyl-[acyl-carrier protein] + NADP+ in the cytosol. 3-oxoacyl-[acyl-carrier-protein] reductase (n-C14:0) (EC 1.1.1.100), encoded by g.689.peg.1987 [g23] or g.689.peg.3728 [g21] or g.689.peg.1038 [g20] or g.689.peg.151 [g22] or g.689.peg.2231 [g24] or g.689.peg.1270 [g25].
- Decanoyl-ACP (n-C10:0ACP) + H+ + Malonyl-[acyl-carrier protein] → 3-Oxododecanoyl-[acyl-carrier protein] + acyl carrier protein + CO2 in the cytosol. 3-oxoacyl-[acyl-carrier-protein] synthase (n-C12:0) (EC 2.3.1.41), encoded by ((g.689.peg.3872 [g27] or g.689.peg.837 [g26]) and (g.689.peg.86 [g28] or g.689.peg.3715 [g29])) or g.689.peg.1149 [g30].
- 3-Oxododecanoyl-[acyl-carrier protein] + H+ + NADPH ⇌ (R)-3-Hydroxydodecanoyl-[acyl-carrier protein] + NADP+ in the cytosol. 3-oxoacyl-[acyl-carrier-protein] reductase (n-C12:0) (EC 1.1.1.100), encoded by g.689.peg.1987 [g23] or g.689.peg.151 [g22] or g.689.peg.1038 [g20] or g.689.peg.3728 [g21] or g.689.peg.1270 [g25] or g.689.peg.2231 [g24].
- cis-dec-3-enoyl-[acyl-carrier protein] (n-C10:1) + H+ + Malonyl-[acyl-carrier protein] → 3-oxo-cis-dodec-5-enoyl-[acyl-carrier protein] + acyl carrier protein + CO2 in the cytosol. 3-oxoacyl-[acyl-carrier-protein] synthase (n-C12:1) (EC 2.3.1.41), no gene assigned.
- H+ + Malonyl-[acyl-carrier protein] + Myristoyl-ACP (n-C14:0ACP) → 3-Oxohexadecanoyl-[acyl-carrier protein] + acyl carrier protein + CO2 in the cytosol. 3-oxoacyl-[acyl-carrier-protein] synthase (n-C16:0) (EC 2.3.1.41), encoded by ((g.689.peg.837 [g26] or g.689.peg.3872 [g27]) and (g.689.peg.86 [g28] or g.689.peg.3715 [g29])) or g.689.peg.1149 [g30].
- 3-Oxohexadecanoyl-[acyl-carrier protein] + H+ + NADPH ⇌ R-3-hydroxypalmitoyl-[acyl-carrier protein] + NADP+ in the cytosol. 3-oxoacyl-[acyl-carrier-protein] reductase (n-C16:0) (EC 1.1.1.100), encoded by g.689.peg.1270 [g25] or g.689.peg.2231 [g24] or g.689.peg.1987 [g23] or g.689.peg.151 [g22] or g.689.peg.3728 [g21] or g.689.peg.1038 [g20].
- H+ + Malonyl-[acyl-carrier protein] + cis-tetradec-7-enoyl-[acyl-carrier protein] (n-C14:1) → 3-oxo-cis-palm-9-eoyl-[acyl-carrier protein] + acyl carrier protein + CO2 in the cytosol. 3-oxoacyl-[acyl-carrier-protein] synthase (n-C16:1) (EC 2.3.1.41), no gene assigned.
- H+ + Malonyl-[acyl-carrier protein] + Palmitoyl-ACP (n-C16:0ACP) → 3-Oxooctadecanoyl-[acyl-carrier protein] + acyl carrier protein + CO2 in the cytosol. 3-oxoacyl-[acyl-carrier-protein] synthase (n-C18:0) (EC 2.3.1.41), encoded by (g.689.peg.837 [g26] or g.689.peg.3872 [g27]) and (g.689.peg.3715 [g29] or g.689.peg.86 [g28]).
- 3-Oxooctadecanoyl-[acyl-carrier protein] + H+ + NADPH ⇌ (R)-3-Hydroxyoctadecanoyl-[acyl-carrier protein] + NADP+ in the cytosol. 3-oxoacyl-[acyl-carrier-protein] reductase (n-C18:0) (EC 1.1.1.100), encoded by g.689.peg.1987 [g23] or g.689.peg.1038 [g20] or g.689.peg.3728 [g21] or g.689.peg.151 [g22] or g.689.peg.2231 [g24] or g.689.peg.1270 [g25].
- Butyryl-ACP (n-C4:0ACP) + H+ + Malonyl-[acyl-carrier protein] → 3-Oxohexanoyl-[acyl-carrier protein] + acyl carrier protein + CO2 in the cytosol. 3-oxoacyl-[acyl-carrier-protein] synthase (n-C6:0) (EC 2.3.1.41), encoded by ((g.689.peg.837 [g26] or g.689.peg.3872 [g27]) and (g.689.peg.3715 [g29] or g.689.peg.86 [g28])) or g.689.peg.1149 [g30].
- 3-Oxohexanoyl-[acyl-carrier protein] + H+ + NADPH ⇌ (R)-3-Hydroxyhexanoyl-[acyl-carrier protein] + NADP+ in the cytosol. 3-oxoacyl-[acyl-carrier-protein] reductase (n-C6:0) (EC 1.1.1.100), encoded by g.689.peg.1270 [g25] or g.689.peg.2231 [g24] or g.689.peg.1987 [g23] or g.689.peg.151 [g22] or g.689.peg.1038 [g20] or g.689.peg.3728 [g21].
- H+ + Hexanoyl-ACP (n-C6:0ACP) + Malonyl-[acyl-carrier protein] → 3-Oxooctanoyl-[acyl-carrier protein] + acyl carrier protein + CO2 in the cytosol. 3-oxoacyl-[acyl-carrier-protein] synthase (n-C8:0) (EC 2.3.1.41), encoded by ((g.689.peg.3872 [g27] or g.689.peg.837 [g26]) and (g.689.peg.3715 [g29] or g.689.peg.86 [g28])) or g.689.peg.1149 [g30].
- 3-Oxooctanoyl-[acyl-carrier protein] + H+ + NADPH ⇌ (R)-3-Hydroxyoctanoyl-[acyl-carrier protein] + NADP+ in the cytosol. 3-oxoacyl-[acyl-carrier-protein] reductase (n-C8:0) (EC 1.1.1.100), encoded by g.689.peg.1987 [g23] or g.689.peg.1038 [g20] or g.689.peg.3728 [g21] or g.689.peg.151 [g22] or g.689.peg.2231 [g24] or g.689.peg.1270 [g25].
- H+ + NADH + trans-3-cis-5-dodecenoyl-[acyl-carrier protein] → cis-dodec-5-enoyl-[acyl-carrier protein] (n-C12:1) + NAD+ in the cytosol. enoyl-[acyl-carrier-protein] reductase (NADH) (n-C12:1) (EC 1.3.1.9), no gene assigned.
- cis-dodec-5-enoyl-[acyl-carrier protein] (n-C12:1) + H+ + Malonyl-[acyl-carrier protein] → 3-oxo-cis-myristol-7-eoyl-[acyl-carrier protein] + acyl carrier protein + CO2 in the cytosol. 3-oxoacyl-[acyl-carrier-protein] synthase (n-C14:1) (EC 2.3.1.41), no gene assigned.
- H+ + NADH + trans-3-cis-9-palmitoleoyl-[acyl-carrier protein] → cis-hexadec-9-enoyl-[acyl-carrier protein] (n-C16:1) + NAD+ in the cytosol. enoyl-[acyl-carrier-protein] reductase (NADH) (n-C16:1) (EC 1.3.1.9), no gene assigned.
- H+ + cis-hexadec-9-enoyl-[acyl-carrier protein] (n-C16:1) + Malonyl-[acyl-carrier protein] → 3-oxo-cis-vacc-11-enoyl-[acyl-carrier protein] + acyl carrier protein + CO2 in the cytosol. 3-oxoacyl-[acyl-carrier-protein] synthase (n-C18:1) (EC 2.3.1.41), no gene assigned.
- H+ + NADH + trans-3-cis-11-vacceoyl-[acyl-carrier protein] → NAD+ + cis-octadec-11-enoyl-[acyl-carrier protein] (n-C18:1) in the cytosol. enoyl-[acyl-carrier-protein] reductase (NADH) (n-C18:1) (EC 1.3.1.9), no gene assigned.
- etha → acetaldehyde + Ammonium in the cytosol. Ethanolamine ammonia-lyase (EC 4.3.1.7), encoded by g.689.peg.669 [g458].
- Acetyl-CoA + D-Glucosamine 1-phosphate → N-Acetyl-D-glucosamine 1-phosphate + CoA + H+ in the cytosol. glucosamine-1-phosphate N-acetyltransferase (EC 2.3.1.157), encoded by 290402.34.peg.81 [g501].
- N-Acetyl-D-glucosamine 1-phosphate + H+ + UTP → Diphosphate + UDP-N-acetyl-alpha-D-glucosamine(2-) in the cytosol. UDP-N-acetylglucosamine diphosphorylase (EC 2.7.7.23), encoded by 290402.34.peg.81 [g501].
- UDP-N-acetyl-alpha-D-glucosamine(2-) + Undecaprenyl phosphate → UMP + Undecaprenyl diphospho N-acetyl-glucosamine in the cytosol. UDP-N-acetylglucosamine:undecaprenylphosphate N-acetylglucosamine -1-phosphate transferase (EC 2.7.8.33), encoded by g.689.peg.215 [g83].
- UDP-N-acetyl-alpha-D-glucosamine(2-) ⇌ UDP-N-acetyl-D-mannosamine in the cytosol. UDP-N-acetylglucosamine 2-epimerase (EC 5.1.3.14), encoded by g.689.peg.3789 [g1063].
- UDP-N-acetyl-alpha-D-glucosamine(2-) + Undecaprenyl-diphospho-N-acetylmuramoyl-L-alanyl-D-glutamyl-meso-2,6-diaminopimeloyl-D-alanyl-D-alanine → H+ + Undecaprenyl-diphospho-N-acetylmuramoyl-(N-acetylglucosamine)-L-ala-D-glu-meso-2,6-diaminopimeloyl-D-ala-D-ala + UDP in the cytosol. UDP-N-acetylglucosamine-N-acetylmuramyl-(pentapeptide)pyrophosphoryl-undecaprenol N-acetylglucosamine transferase (EC 2.4.1.227), encoded by g.689.peg.3773 [g1069].
- dTTP + D-Glucose 1-phosphate + H+ → dTDP-glucose(2-) + Diphosphate in the cytosol. glucose-1-phosphate thymidylyltransferase (EC 2.7.7.24), encoded by g.689.peg.1877 [g504] or g.689.peg.4202 [g505].
- dTDP-glucose(2-) → dTDP-4-dehydro-6-deoxy-alpha-D-glucose(2-) + H2O in the cytosol. dTDPglucose 4,6-dehydratase (EC 4.2.1.46), encoded by g.689.peg.4489 [g517] or g.689.peg.1199 [g516].
- dTDP-4-dehydro-6-deoxy-alpha-D-glucose(2-) → dTDP-4-dehydro-6-deoxy-L-mannose(2-) in the cytosol. dTDP-4-dehydrorhamnose 3,5-epimerase (EC 5.1.3.13), encoded by g.689.peg.4030 [g962] or g.689.peg.1922 [g963].
- D-Fructose 6-phosphate + L-glutamine → D-Glucosamine 6-phosphate + L-glutamate(1-) in the cytosol. glutamine-fructose-6-phosphate transaminase (EC 2.6.1.16), encoded by 290402.34.peg.246 [g566] or 290402.34.peg.961 [g567].
- D-Glucosamine 1-phosphate ⇌ D-Glucosamine 6-phosphate in the cytosol. phosphoglucosamine mutase (EC 5.4.2.10), encoded by 290402.34.peg.210 [g880].
- D-Glutamate ⇌ L-glutamate(1-) in the cytosol. glutamate racemase (EC 5.1.1.3), encoded by 290402.34.peg.32 [g602] or 290402.34.peg.3529 [g603].
- H+ + NADPH + UDP-N-acetyl-3-O-(1-carboxyvinyl)-D-glucosamine → NADP+ + UDP-N-acetylmuramate in the cytosol. UDP-N-acetylenolpyruvoylglucosamine reductase (EC 1.1.1.158), encoded by g.689.peg.4939 [g1072].
- L-alanine + ATP + UDP-N-acetylmuramate → ADP + H+ + phosphate + UDP-N-acetylmuramoyl-L-alanine in the cytosol. UDP-N-acetylmuramoyl-L-alanine synthetase (EC 6.3.2.8), encoded by g.689.peg.5209 [g1071].
- ATP + D-Glutamate + UDP-N-acetylmuramoyl-L-alanine → ADP + H+ + phosphate + UDP-N-acetylmuramoyl-L-alanyl-D-glutamate in the cytosol. UDP-N-acetylmuramoyl-L-alanyl-D-glutamate synthetase (EC 6.3.2.9), encoded by g.689.peg.81 [g1070].
- meso-2,6-Diaminoheptanedioate + ATP + UDP-N-acetylmuramoyl-L-alanyl-D-glutamate → ADP + H+ + phosphate + UDP-N-acetylmuramoyl-L-alanyl-D-gamma-glutamyl-meso-2,6-diaminopimelate in the cytosol. UDP-N-acetylmuramoyl-L-alanyl-D-glutamyl-meso-2,6-diaminopimelate synthetase (EC 6.3.2.13), encoded by g.689.peg.320 [g1060] or g.689.peg.199 [g1061].
- D-Alanyl-D-alanine + ATP + UDP-N-acetylmuramoyl-L-alanyl-D-gamma-glutamyl-meso-2,6-diaminopimelate → ADP + H+ + phosphate + UDP-N-acetylmuramoyl-L-alanyl-D-glutamyl-meso-2,6-diaminopimeloyl-D-alanyl-D-alanine in the cytosol. UDP-N-acetylmuramoyl-L-alanyl-D-glutamyl-meso-2,6-diaminopimeloyl-D-alanyl-D-alanine synthetase (EC 6.3.2.15), encoded by Unknown [g18].
- Undecaprenyl phosphate + UDP-N-acetylmuramoyl-L-alanyl-D-glutamyl-meso-2,6-diaminopimeloyl-D-alanyl-D-alanine → Undecaprenyl-diphospho-N-acetylmuramoyl-L-alanyl-D-glutamyl-meso-2,6-diaminopimeloyl-D-alanyl-D-alanine + UMP in the cytosol. phospho-N-acetylmuramoyl-pentapeptide-transferase (meso-2,6-diaminopimelate) (EC 2.7.8.13), encoded by g.689.peg.269 [g296].
- H2O + Undecaprenyl diphosphate → H+ + phosphate + Undecaprenyl phosphate in the cytosol. undecaprenyl-diphosphatase (EC 3.6.1.27), encoded by g.689.peg.486 [g443].

Subsystem: Cell Envelope Biosynthesis